Ponti (uditakankananonononono/mega27-02-virtual-cell): TCA cycle
Organism: an organism or community that the file does not name
3 reactions and 6 genes.
The model file names no subsystems; reactions are grouped by the subsystem or pathway that their identifiers have in BiGG, VMH, KEGG or MetaCyc, so a group may be only a fragment of its pathway.

reaction | equation | compartment | EC | gene rule | PMID
Pyruvate carboxylase | ATP + Bicarbonate + Pyruvate => ADP + H+ + Oxaloacetate + Phosphate | cytosol | 6.4.1.1 | CA264_04905 or CA264_08135 or CA264_19245 | -
Pyruvate dehydrogenase (dihydrolipoamide dehydrogenase) reversible | Dihydrolipoamide + NAD+ => H+ + Lipoamide + NADH | cytosol | 1.8.1.4 | CA264_02165 or CA264_18500 | -
Oxoglutarate dehydrogenase (lipoamide) | 2-Oxoglutarate + H+ + Lipoamide <=> CO2 + S Succinyldihydrolipoamide | cytosol | 1.2.4.2 | CA264_18485 | -